A KEGG organism pathway
Organism: Shigella sonnei Ss046 (Prokaryotes > Bacteria > Enterobacteria > Shigella)
Projected from a reference pathway through KEGG orthologs, so not all of it need apply to this organism.

## Reaction sequence 1
1. Nitrate => Nitrite. Nitrite + Acceptor + H2O <=> Nitrate + Reduced acceptor (R00798, EC 1.7.99.-). Catalysed by nitrate reductase / nitrite oxidoreductase, alpha subunit: narZ (SSON_1657), narG (SSON_1952); nitrate reductase / nitrite oxidoreductase, beta subunit: narY (SSON_1658), narH (SSON_1951); nitrate reductase gamma subunit: narV (SSON_1660), narI (SSON_1949); nitrate reductase (cytochrome): napA (SSON_2264); nitrate reductase (cytochrome), electron transfer subunit: napB (SSON_2261). Alternatively: Nitrate + Hydroquinone <=> Nitrite + Quinone + H2O (R09497, EC 1.7.5.1). Catalysed by nitrate reductase / nitrite oxidoreductase, alpha subunit: narZ, narG; nitrate reductase / nitrite oxidoreductase, beta subunit: narY, narH; nitrate reductase gamma subunit: narV, narI. Alternatively: 2 Ferrocytochrome + Nitrate <=> 2 Ferricytochrome + Nitrite + H2O (R03071, EC 1.9.6.1). Catalysed by nitrate reductase (cytochrome): napA.
2. Nitrite => Ammonia. Ammonia + 3 NAD+ + 2 H2O <=> Nitrite + 3 NADH + 3 H+ (R00787, EC 1.7.1.15). Catalysed by nitrite reductase (NADH) large subunit: nirB (SSON_3496); nitrite reductase (NADH) small subunit: nirD (SSON_3497). Alternatively: Ammonia + 2 H2O + 6 Ferricytochrome c <=> Nitrite + 6 Ferrocytochrome c + 6 H+ (R05712, EC 1.7.2.2). Catalysed by nitrite reductase (cytochrome c-552): nrfA (SSON_4251).

The pathway described above: Nitrogen cycle - Shigella sonnei Ss046
KEGG pathway ssn01310
Class: Pathway map

## Modules complete in this genome
  Dissimilatory nitrate reduction, nitrate => ammonia (M00530)
